SRR9221952.asm1 (Gibbons-Lab/2021_microbiome_course_data): Transport (part 2 of 2)
Organism: an organism or community that the file does not name
182 reactions and 167 genes.
The model file names no subsystems; reactions are grouped by the subsystem or pathway that their identifiers have in BiGG, VMH, KEGG or MetaCyc, so a group may be only a fragment of its pathway.

95. L leucine reversible transport via proton symport
   H+ [extracellular space] + L-Leucine [extracellular space] => H+ [cytosol] + L-Leucine [cytosol]
   Genes: k141_1097_21

96. Laminoribiose transport via ABC-transporter
   ATP [cytosol] + H2O [cytosol] + Laminaribiose [extracellular space] => ADP [cytosol] + H+ [cytosol] + Laminaribiose [cytosol] + Phosphate [cytosol]
   Genes: k141_1466_2 and k141_1466_3

97. MALTHPabc
   ATP [cytosol] + H2O [cytosol] + Maltoheptaose [extracellular space] => ADP [cytosol] + H+ [cytosol] + Maltoheptaose [cytosol] + Phosphate [cytosol]
   Genes: k141_712_57 and k141_835_54

98. Maltohexaose transport via ABC system
   ATP [cytosol] + H2O [cytosol] + Maltohexaose [extracellular space] => ADP [cytosol] + H+ [cytosol] + Maltohexaose [cytosol] + Phosphate [cytosol]
   Genes: k141_1466_2 and k141_1466_3 and k141_835_54

99. Maltotriose transport via ABC system, EC 3.6.3
   ATP [cytosol] + H2O [cytosol] + Maltotriose [extracellular space] => ADP [cytosol] + H+ [cytosol] + Maltotriose [cytosol] + Phosphate [cytosol]
   Genes: k141_1466_3 or (k141_1466_2 and k141_1466_3) or (k141_1466_2 and k141_1466_3 and k141_835_54)

100. Maltose transport via ABC system, EC 3.6.3.19
   ATP [cytosol] + H2O [cytosol] + Maltose [extracellular space] => ADP [cytosol] + H+ [cytosol] + Maltose [cytosol] + Phosphate [cytosol]
   Genes: k141_1466_3 or k141_835_54 or (k141_1466_2 and k141_1466_3) or (k141_712_57 and k141_712_58) or (k141_712_57 and k141_835_54) or (k141_712_58 and k141_90_13) or (k141_712_57 and k141_712_60 and k141_835_54 and k141_97_22)

101. Maltose transport via PEP:Pyr PTS
   Maltose [extracellular space] + Phosphoenolpyruvate [cytosol] => Maltose 6'-phosphate [cytosol] + Pyruvate [cytosol]
   Genes: (k141_149_20 and k141_149_21) or (k141_149_22 and k141_149_23) or (k141_149_20 and k141_149_22 and k141_149_23 and k141_954_153)

102. Malate HNa lactate antiporter
   2 H+ [extracellular space] + L-Lactate [cytosol] + L-Malate [extracellular space] + Sodium [cytosol] => 2 H+ [cytosol] + L-Lactate [extracellular space] + L-Malate [cytosol] + Sodium [extracellular space]
   Genes: k141_31_128

103. L malate reversible transport via proton symport
   H+ [extracellular space] + L-Malate [extracellular space] => H+ [cytosol] + L-Malate [cytosol]
   Genes: k141_920_50

104. MAN1P transport inout via proton symport
   H+ [extracellular space] + D-Mannose 1-phosphate [extracellular space] <=> H+ [cytosol] + D-Mannose 1-phosphate [cytosol]

105. Mannobiose transport via ABC transporter
   ATP [cytosol] + H2O [cytosol] + Mannobiose (beta-1,4) [extracellular space] => ADP [cytosol] + H+ [cytosol] + Mannobiose (beta-1,4) [cytosol] + Phosphate [cytosol]
   Genes: k141_149_75

106. Mannotriose transport via ABC transporter
   ATP [cytosol] + H2O [cytosol] + Mannotriose (beta-1,4) [extracellular space] => ADP [cytosol] + H+ [cytosol] + Mannotriose (beta-1,4) [cytosol] + Phosphate [cytosol]
   Genes: k141_149_75

107. D-mannose transport via PEP:Pyr PTS
   D-Mannose [extracellular space] + Phosphoenolpyruvate [cytosol] => D-Mannose 6-phosphate [cytosol] + Pyruvate [cytosol]
   Genes: k141_31_16 or (k141_149_22 and k141_149_23) or (k141_393_3 and k141_393_4) or (k141_393_3 and k141_393_5) or (k141_393_4 and k141_435_6) or (k141_149_22 and k141_149_23 and k141_393_3) or (k141_149_22 and k141_149_23 and k141_393_4) or (k141_149_22 and k141_149_23 and k141_962_32) or (k141_393_3 and k141_393_4 and k141_393_5) or (k141_149_20 and k141_149_22 and k141_149_23 and k141_962_32)

108. Melibiose transport via ABC system (import)
   ATP [cytosol] + H2O [cytosol] + Melibiose [extracellular space] => ADP [cytosol] + H+ [cytosol] + Melibiose [cytosol] + Phosphate [cytosol]
   Genes: k141_1466_2 and k141_1466_3

109. L-Methionine S-oxide transport via ABC system
   ATP [cytosol] + H2O [cytosol] + L-Methionine Sulfoxide [extracellular space] => ADP [cytosol] + H+ [cytosol] + L-Methionine Sulfoxide [cytosol] + Phosphate [cytosol]
   Genes: (k141_106_42 and k141_106_43) or (k141_106_43 and k141_396_143)

110. L-Methionine R-oxide transport via ABC system
   ATP [cytosol] + H2O [cytosol] + L-methionine-R-sulfoxide [extracellular space] => ADP [cytosol] + H+ [cytosol] + L-methionine-R-sulfoxide [cytosol] + Phosphate [cytosol]
   Genes: (k141_106_42 and k141_106_43) or (k141_106_43 and k141_396_143)

111. L methionine R oxide transport via ABC system
   ATP [cytosol] + H2O [cytosol] + L methionine R oxide [extracellular space] => ADP [cytosol] + H+ [cytosol] + L methionine R oxide [cytosol] + Phosphate [cytosol]
   Genes: (k141_106_42 and k141_106_43 and k141_106_44) or (k141_409_9 and k141_45_11 and k141_45_12)

112. L methionine S oxide transport via ABC system
   ATP [cytosol] + H2O [cytosol] + L Methionine S oxide [extracellular space] => ADP [cytosol] + H+ [cytosol] + L Methionine S oxide [cytosol] + Phosphate [cytosol]
   Genes: (k141_106_42 and k141_106_43 and k141_106_44) or (k141_409_9 and k141_45_11 and k141_45_12)

113. L-methionine transport via ABC system
   ATP [cytosol] + H2O [cytosol] + L-Methionine [extracellular space] => ADP [cytosol] + H+ [cytosol] + L-Methionine [cytosol] + Phosphate [cytosol]
   Genes: k141_1368_140 or k141_396_144 or k141_409_9 or k141_45_11 or k141_835_51 or (k141_106_42 and k141_396_144) or (k141_106_43 and k141_396_145) or (k141_396_143 and k141_396_144) or (k141_106_42 and k141_106_43 and k141_106_44) or (k141_106_42 and k141_106_43 and k141_396_145) or (k141_106_42 and k141_396_144 and k141_396_145) or (k141_106_43 and k141_396_143 and k141_396_145) or (k141_396_143 and k141_396_144 and k141_396_145) or (k141_409_9 and k141_45_11 and k141_45_12)

114. Mannitol transport via PEP:Pyr PTS
   D-Mannitol [extracellular space] + Phosphoenolpyruvate [cytosol] => D-Mannitol 1-phosphate [cytosol] + Pyruvate [cytosol]
   Genes: k141_149_22 and k141_149_23

115. Manganese transport via ABC system, EC 3.6.3.35
   ATP [cytosol] + H2O [cytosol] + Manganese [extracellular space] => ADP [cytosol] + H+ [cytosol] + Manganese [cytosol] + Phosphate [cytosol]
   Genes: k141_1202_47 or k141_90_44 or (k141_1381_32 and k141_962_51) or (k141_962_47 and k141_962_51) or (k141_962_51 and k141_962_52)

116. Molybdate transport via ABC system, EC 3.6.3.29
   ATP [cytosol] + H2O [cytosol] + Molybdate [extracellular space] => ADP [cytosol] + H+ [cytosol] + Molybdate [cytosol] + Phosphate [cytosol]
   Genes: k141_164_10 or k141_31_117 or k141_954_124 or k141_954_125 or k141_97_66 or (k141_164_10 and k141_954_124) or (k141_954_124 and k141_954_125) or (k141_954_124 and k141_97_66) or (k141_954_125 and k141_97_66) or (k141_164_10 and k141_954_124 and k141_954_125) or (k141_954_124 and k141_954_125 and k141_97_66)

117. Methanesulfonate transport via ABC system
   ATP [cytosol] + H2O [cytosol] + Methanesulfonate [extracellular space] => ADP [cytosol] + H+ [cytosol] + Methanesulfonate [cytosol] + Phosphate [cytosol]
   Genes: k141_521_1

118. NADH: quinone oxidoreductas, NQR-type
   4 H+ [cytosol] + Sodium [cytosol] + NADH [cytosol] + Ubiquinone-8 [cytosol] => 3 H+ [periplasm] + Sodium [periplasm] + NAD+ [cytosol] + Ubiquinol-8 [cytosol]
   Genes: k141_920_21 and k141_920_23

119. Potassium/sodium symport system (periplasm)
   Potassium [periplasm] + Sodium [periplasm] => Potassium [cytosol] + Sodium [cytosol]
   Genes: k141_962_60

120. Potassium transport via uniport (facilitated diffusion)
   Potassium [extracellular space] <=> Potassium [cytosol]
   Genes: k141_393_31 or k141_958_3 or k141_97_75

121. Ammonium transport out via K+ antiport
   Potassium [cytosol] + Ammonium [extracellular space] => Potassium [extracellular space] + Ammonium [cytosol]
   Genes: k141_99_27

122. Sodium proton antiporter (H:NA is 2)
   2 H+ [extracellular space] + Sodium [cytosol] => 2 H+ [cytosol] + Sodium [extracellular space]
   Genes: k141_1098_37 or (k141_1098_37 and k141_31_128)

123. Ammonia ireversible transport (periplasm)
   H+ [periplasm] + Ammonium [periplasm] => H+ [cytosol] + Ammonium [cytosol]
   Genes: k141_99_27

124. Nickel transport via ABC system, EC 3.6.3.24
   ATP [cytosol] + H2O [cytosol] + Nickel [extracellular space] => ADP [cytosol] + H+ [cytosol] + Nickel [cytosol] + Phosphate [cytosol]
   Genes: k141_149_75 or k141_396_145 or (k141_149_77 and k141_954_6) or (k141_1381_9 and k141_149_73 and k141_770_1)

125. OXAt_1
   Oxalate [extracellular space] <=> Oxalate [cytosol]

126. Phosphate transport via ABC system, EC 3.6.3.27
   ATP [cytosol] + H2O [cytosol] + Phosphate [extracellular space] => ADP [cytosol] + H+ [cytosol] + 2 Phosphate [cytosol]
   Genes: k141_590_10 or k141_590_11 or k141_590_12 or k141_590_13 or (k141_590_10 and k141_590_11) or (k141_590_10 and k141_590_11 and k141_590_12) or (k141_590_10 and k141_590_11 and k141_590_12 and k141_590_13)

127. Phosphate transport in/out via three Na+ symporter
   3 Sodium [extracellular space] + Phosphate [extracellular space] => 3 Sodium [cytosol] + Phosphate [cytosol]
   Genes: k141_712_23

128. Propanoyl phosphate transport (transport mechanism unknown - evidence from biolog data)
   Propanoyl phosphate [extracellular space] <=> Propanoyl phosphate [cytosol]

129. Diphosphate transport in via ABC system
   ATP [cytosol] + H2O [cytosol] + Diphosphate [extracellular space] => ADP [cytosol] + H+ [cytosol] + Phosphate [cytosol] + Diphosphate [cytosol]
   Genes: k141_590_10 and k141_590_11 and k141_590_12 and k141_590_13

130. Tripeptide Opp3 transport
   ATP [cytosol] + H2O [cytosol] + Proline-histidine-glutamine tripeptide [extracellular space] => ADP [cytosol] + H+ [cytosol] + Phosphate [cytosol] + Proline-histidine-glutamine tripeptide [cytosol]
   Genes: k141_1381_11 and k141_1381_9 and k141_954_2 and k141_954_3 and k141_954_5

131. L-proline transport via ABC system
   ATP [cytosol] + H2O [cytosol] + L-Proline [extracellular space] => ADP [cytosol] + H+ [cytosol] + Phosphate [cytosol] + L-Proline [cytosol]
   Genes: k141_106_44 or k141_1368_140 or k141_252_91 or k141_409_9 or k141_45_11 or k141_835_51 or k141_90_17 or (k141_396_144 and k141_962_51)

132. Putrescine transport via ABC system, EC 3.6.3.31
   ATP [cytosol] + H2O [cytosol] + Putrescine [extracellular space] => ADP [cytosol] + H+ [cytosol] + Phosphate [cytosol] + Putrescine [cytosol]
   Genes: k141_1202_125 or k141_97_7 or (k141_97_7 and k141_97_8) or (k141_97_10 and k141_97_7 and k141_97_8 and k141_97_9)

133. Riboflavin transport in via proton symport
   H+ [extracellular space] + Riboflavin C17H20N4O6 [extracellular space] => H+ [cytosol] + Riboflavin C17H20N4O6 [cytosol]
   Genes: k141_1381_35 and k141_1381_36 and k141_1381_37

134. L-Rhamnose transport (transport mechanism unknown - evidence from biolog data)
   L-Rhamnose [extracellular space] <=> L-Rhamnose [cytosol]

135. L-rhamnose transport (ATP-dependent)
   ATP [cytosol] + H2O [cytosol] + L-Rhamnose [extracellular space] => ADP [cytosol] + H+ [cytosol] + Phosphate [cytosol] + L-Rhamnose [cytosol]
   Genes: k141_1381_9 and k141_149_76 and k141_149_77

136. Salicin transport via PEP:Pyr PTS
   Phosphoenolpyruvate [cytosol] + Salicin [extracellular space] => Pyruvate [cytosol] + Salicin 6-phosphate [cytosol]
   Genes: (k141_149_21 and k141_149_23) or (k141_149_22 and k141_149_23) or (k141_1202_113 and k141_149_22 and k141_149_23)

137. Tripeptide transport
   ATP [cytosol] + H2O [cytosol] + Serine-glutamine-glycine tripeptide [extracellular space] => ADP [cytosol] + H+ [cytosol] + Phosphate [cytosol] + Serine-glutamine-glycine tripeptide [cytosol]
   Genes: k141_1381_11 and k141_1381_9 and k141_954_2 and k141_954_3 and k141_954_5

138. L-serine transport via ABC system (periplasm)
   ATP [cytosol] + H2O [cytosol] + L-Serine [periplasm] => ADP [cytosol] + H+ [cytosol] + Phosphate [cytosol] + L-Serine [cytosol]
   Genes: k141_106_31

139. Siderophore Mediated Iron Acquisition: Staphyloferrin A transport via ABC
   ATP [cytosol] + H2O [cytosol] + Iron bound extracellular staphyloferrin B [extracellular space] => ADP [cytosol] + Fe2+ [cytosol] + H+ [cytosol] + Phosphate [cytosol] + Staphyloferrin B [cytosol]
   Genes: k141_1202_21 and k141_1202_22 and k141_1202_24

140. STFRNBt
   Staphyloferrin B [cytosol] => Staphyloferrin B [extracellular space]

141. Siderophore Mediated Iron Acquisition: Staphyloferrin B transport via ABC
   ATP [cytosol] + H2O [cytosol] + Iron bound extracellular staphyloferrin A [extracellular space] => ADP [cytosol] + Fe2+ [cytosol] + H+ [cytosol] + Phosphate [cytosol] + Staphyloferrin A [cytosol]
   Genes: k141_1202_21 and k141_1202_22 and k141_1202_23

142. Siderophore Mediated Iron Acquisition: Staphyloferrin A export
   ATP [cytosol] + H2O [cytosol] + Staphyloferrin A [cytosol] => ADP [cytosol] + H+ [cytosol] + Phosphate [cytosol] + Staphyloferrin A [extracellular space]
   Genes: k141_1202_21 and k141_1202_22 and k141_1202_24

143. Sulfate transport in via proton symport
   H+ [extracellular space] + Sulfate [extracellular space] => H+ [cytosol] + Sulfate [cytosol]
   Genes: k141_106_33

144. Spermidine transport via ABC system, EC 3.6.3.31
   ATP [cytosol] + H2O [cytosol] + Spermidine [extracellular space] => ADP [cytosol] + H+ [cytosol] + Phosphate [cytosol] + Spermidine [cytosol]
   Genes: k141_97_7 or k141_97_9 or (k141_97_7 and k141_97_8) or (k141_97_10 and k141_97_7 and k141_97_8 and k141_97_9)

145. Sucrose ABC transporter (periplasm)
   ATP [cytosol] + H2O [cytosol] + Sucrose [periplasm] => ADP [cytosol] + H+ [cytosol] + Phosphate [cytosol] + Sucrose [cytosol]
   Genes: k141_252_27 and k141_835_54

146. Sucrose transport via PEP:Pyr PTS
   Phosphoenolpyruvate [cytosol] + Sucrose [extracellular space] => Pyruvate [cytosol] + Sucrose 6-phosphate [cytosol]
   Genes: k141_712_69 or (k141_149_22 and k141_149_23) or (k141_1202_113 and k141_149_22 and k141_149_23) or (k141_149_22 and k141_149_23 and k141_396_128) or (k141_149_22 and k141_149_23 and k141_712_69)

147. Sulfate transport via ABC system, EC 3.6.3.25
   ATP [cytosol] + H2O [cytosol] + Sulfate [extracellular space] => ADP [cytosol] + H+ [cytosol] + Phosphate [cytosol] + Sulfate [cytosol]
   Genes: k141_1368_158 or k141_590_30 or k141_90_17 or k141_954_124 or k141_954_125 or k141_97_66 or (k141_252_28 and k141_395_24) or (k141_954_124 and k141_954_125) or (k141_954_124 and k141_97_66) or (k141_954_125 and k141_97_66) or (k141_954_124 and k141_954_125 and k141_97_66)

148. Sulfur diffusion
   Sulfur [extracellular space] <=> Sulfur [cytosol]
   Genes: none (spontaneous)

149. Tartrate/succinate antiporter
   Succinate [cytosol] + L-tartrate [extracellular space] <=> Succinate [extracellular space] + L-tartrate [cytosol]

150. Taurine transport via ABC system, EC 3.6.3.36
   ATP [cytosol] + H2O [cytosol] + Taurine [extracellular space] => ADP [cytosol] + H+ [cytosol] + Phosphate [cytosol] + Taurine [cytosol]
   Genes: k141_521_1 or k141_566_19 or k141_566_20 or (k141_566_20 and k141_90_17) or (k141_521_2 and k141_566_20 and k141_90_17)

151. Thymidine transport in via proton symport
   H+ [extracellular space] + Thymidine [extracellular space] => H+ [cytosol] + Thymidine [cytosol]
   Genes: k141_1368_163

152. Thiamine transport via ABC system
   ATP [cytosol] + H2O [cytosol] + Thiamin [extracellular space] => ADP [cytosol] + H+ [cytosol] + Phosphate [cytosol] + Thiamin [cytosol]
   Genes: k141_97_16 or (k141_97_16 and k141_97_17)

153. Trehalose  transport via ABC system
   ATP [cytosol] + H2O [cytosol] + Trehalose [extracellular space] => ADP [cytosol] + H+ [cytosol] + Phosphate [cytosol] + Trehalose [cytosol]
   Genes: k141_1466_3 or (k141_712_57 and k141_835_54)

154. Trehalose transport via PEP:Pyr PTS, EC 2.7.1.69
   Phosphoenolpyruvate [cytosol] + Trehalose [extracellular space] => Pyruvate [cytosol] + Alpha,alpha'-Trehalose 6-phosphate [cytosol]
   Genes: (k141_1097_29 and k141_149_20) or (k141_1202_8 and k141_149_22 and k141_149_23) or (k141_149_22 and k141_149_23 and k141_712_69)

155. Thiosulfate transport via ABC system, EC 3.6.3.25
   ATP [cytosol] + H2O [cytosol] + Thiosulfate [extracellular space] => ADP [cytosol] + H+ [cytosol] + Phosphate [cytosol] + Thiosulfate [cytosol]
   Genes: k141_90_17 or k141_954_124 or k141_954_125 or k141_97_66 or (k141_954_124 and k141_954_125) or (k141_954_124 and k141_97_66) or (k141_954_125 and k141_97_66) or (k141_954_124 and k141_954_125 and k141_97_66)

156. Trithionate transport
   Trithionate [extracellular space] => Trithionate [periplasm]

157. Urate permease
   H+ [extracellular space] + Urate [extracellular space] => H+ [cytosol] + Urate [cytosol]
   Genes: k141_252_45

158. Uracil transport in via proton symport
   H+ [extracellular space] + Uracil [extracellular space] => H+ [cytosol] + Uracil [cytosol]
   Genes: k141_1316_54 or k141_252_45

159. L-valine transport via ABC system
   ATP [cytosol] + H2O [cytosol] + L-Valine [extracellular space] => ADP [cytosol] + H+ [cytosol] + Phosphate [cytosol] + L-Valine [cytosol]
   Genes: k141_1368_140 or k141_409_9 or k141_45_11 or k141_835_51 or (k141_396_156 and k141_566_26)

160. L valine reversible transport via proton symport
   H+ [extracellular space] + L-Valine [extracellular space] => H+ [cytosol] + L-Valine [cytosol]
   Genes: k141_1097_21

161. Xanthine transport in via proton symport
   H+ [extracellular space] + Xanthine [extracellular space] => H+ [cytosol] + Xanthine [cytosol]
   Genes: k141_252_45

162. Xylotriose ABC transport
   ATP [cytosol] + H2O [cytosol] + Xylotriose [extracellular space] => ADP [cytosol] + H+ [cytosol] + Phosphate [cytosol] + Xylotriose [cytosol]
   Genes: k141_1381_9 and k141_31_65

163. Oligo-xylan ABC transport
   ATP [cytosol] + H2O [cytosol] + Xylan (4 backbone units, 1 glcur side chain) [extracellular space] => ADP [cytosol] + H+ [cytosol] + Phosphate [cytosol] + Xylan (4 backbone units, 1 glcur side chain) [cytosol]
   Genes: (k141_1381_9 and k141_31_65) or (k141_149_74 and k141_149_75 and k141_149_76 and k141_149_77)

164. Xylobiose ABC transport
   ATP [cytosol] + H2O [cytosol] + Xylobiose [extracellular space] => ADP [cytosol] + H+ [cytosol] + Phosphate [cytosol] + Xylobiose [cytosol]
   Genes: k141_1381_9 and k141_31_65

165. D-xylose transport via ABC system
   ATP [cytosol] + H2O [cytosol] + D-Xylose [extracellular space] => ADP [cytosol] + H+ [cytosol] + Phosphate [cytosol] + D-Xylose [cytosol]
   Genes: k141_609_36 or (k141_1381_9 and k141_31_65) or (k141_149_74 and k141_149_75 and k141_149_76 and k141_149_77)

166. D-xylose transport in via proton symport
   H+ [extracellular space] + D-Xylose [extracellular space] => H+ [cytosol] + D-Xylose [cytosol]
   Genes: k141_90_14

167. Zinc transport via ABC system, EC 3.6.3.5
   ATP [cytosol] + H2O [cytosol] + Zinc [extracellular space] => ADP [cytosol] + H+ [cytosol] + Phosphate [cytosol] + Zinc [cytosol]
   Genes: k141_1202_146 or k141_149_75 or k141_962_51 or k141_99_22 or (k141_962_47 and k141_962_51) or (k141_962_47 and k141_962_75) or (k141_962_51 and k141_962_52)

168. Facilitated diffusion
   Folate [extracellular space] => Folate [cytosol]
   Genes: k141_1381_35 and k141_1381_36 and k141_1381_37

169. Acetoin transport via ABC system
   R Acetoin [extracellular space] + ATP [cytosol] + H2O [cytosol] => R Acetoin [cytosol] + ADP [cytosol] + H+ [cytosol] + Phosphate [cytosol]
   Genes: k141_1097_15 or (k141_566_26 and k141_712_12 and k141_712_13)

170. Acetoin efflux  via ABC system
   R Acetoin [cytosol] + ATP [cytosol] + H2O [cytosol] => R Acetoin [extracellular space] + ADP [cytosol] + H+ [cytosol] + Phosphate [cytosol]
   Genes: k141_566_26 and k141_712_12 and k141_712_13

171. Choline transport via ABC system
   ATP [cytosol] + Choline [extracellular space] + H2O [cytosol] => ADP [cytosol] + Choline [cytosol] + H+ [cytosol] + Phosphate [cytosol]
   Genes: k141_521_1 or k141_590_30 or k141_712_16 or k141_90_17 or (k141_90_17 and k141_962_51)

172. T00114b
   ATP [cytosol] + Choline [cytosol] + H2O [cytosol] => ADP [cytosol] + Choline [extracellular space] + H+ [cytosol] + Phosphate [cytosol]

173. Cobalt (Co+2) transport via diffusion (extracellular to cytoplasm)
   Co2+ [cytosol] <=> Co2+ [extracellular space]
   Genes: k141_1368_149 or k141_920_45 or k141_954_159

174. Cobalt transport via ABC system
   ATP [cytosol] + Co2+ [extracellular space] + H2O [cytosol] => ADP [cytosol] + Co2+ [cytosol] + H+ [cytosol] + Phosphate [cytosol]
   Genes: k141_1381_36 or k141_1381_37 or k141_149_75 or k141_164_92 or (k141_1381_35 and k141_1381_36 and k141_1381_37)

175. Copper transport via ABC system, EC 3.6.3.4
   ATP [cytosol] + Copper [extracellular space] + H2O [cytosol] => ADP [cytosol] + Copper [cytosol] + H+ [cytosol] + Phosphate [cytosol]
   Genes: k141_1202_129

176. Copper export via ATPase, EC 3.6.3.4
   ATP [cytosol] + Copper [cytosol] + H2O [cytosol] => ADP [cytosol] + Copper [extracellular space] + H+ [cytosol] + Phosphate [cytosol]
   Genes: k141_1202_129

177. D-methionine transport via ABC system
   ATP [cytosol] + H2O [cytosol] + D-Methionine [extracellular space] => ADP [cytosol] + H+ [cytosol] + D-Methionine [cytosol] + Phosphate [cytosol]
   Genes: (k141_106_43 and k141_396_145) or (k141_106_42 and k141_106_43 and k141_106_44) or (k141_106_42 and k141_396_144 and k141_396_145) or (k141_396_143 and k141_396_144 and k141_396_145) or (k141_409_9 and k141_45_11 and k141_45_12)

178. Methionine antiporter
   H+ [extracellular space] + D-Methionine [cytosol] => H+ [cytosol] + D-Methionine [extracellular space]
   Genes: k141_97_19

179. Magnesium transport via ABC system, EC 3.6.3.2
   ATP [cytosol] + H2O [cytosol] + Magnesium [extracellular space] => ADP [cytosol] + H+ [cytosol] + Magnesium [cytosol] + Phosphate [cytosol]
   Genes: k141_920_45

180. Magnesium transport in/out via permease (no H+)
   Magnesium [cytosol] <=> Magnesium [extracellular space]
   Genes: k141_1202_42 or k141_1368_113 or k141_1368_149 or k141_920_45 or k141_954_159

181. D-ribose transport via ABC system, EC 3.6.3.17
   ATP [cytosol] + H2O [cytosol] + D-Ribose [extracellular space] => ADP [cytosol] + H+ [cytosol] + Phosphate [cytosol] + D-Ribose [cytosol]
   Genes: k141_106_31 or k141_609_36 or (k141_712_57 and k141_835_54) or (k141_712_58 and k141_90_13) or (k141_712_57 and k141_712_60 and k141_835_54 and k141_97_22)

182. D ribose transport out via ABC system
   ATP [cytosol] + H2O [cytosol] + D-Ribose [cytosol] => ADP [cytosol] + H+ [cytosol] + Phosphate [cytosol] + D-Ribose [extracellular space]
   Genes: k141_609_36